Pathway: Metabolic pathways - Cynara cardunculus var. scolymus (artichoke) (part 14 of 14)
KEGG pathway ccav01100
Organism: Cynara cardunculus var. scolymus (artichoke) (Eukaryotes > Plants > Eudicots > Daisy family)
The steps and any description are KEGG's general ones. This genome's genes are matched to them by orthology.

## Further reactions
  Leukotriene C4 <=> Leukotriene D4. Leukotriene C4 + H2O <=> Leukotriene D4 + L-Glutamate (R09875, EC 3.4.19.14). Catalysed by gamma-glutamyltranspeptidase / glutathione hydrolase / leukotriene-C4 hydrolase: 112500602, 112516801, 112522854.
  Linamarin <=> Acetone cyanohydrin. Linamarin + H2O <=> Acetone cyanohydrin + beta-D-Glucose (R10040, EC 3.2.1.21). Catalysed by beta-glucosidase: LOC112506611, LOC112508912, LOC112518741, LOC112520925, LOC112525211, LOC112526473; beta-glucosidase: 112503796, 112506942, 112509080, 112512313, 112512435, 112513976, 112518021, 112518680, 112519623, 112520747; beta-glucosidase: 112500099, 112500357, 112500429, 112500430, 112500431, 112506784, 112510877, 112523030, 112524485.
  Very-long-chain (3R)-3-hydroxyacyl-CoA <=> Very-long-chain 3-oxoacyl-CoA. Very-long-chain (3R)-3-hydroxyacyl-CoA + NADP+ <=> Very-long-chain 3-oxoacyl-CoA + NADPH + H+ (R10826, EC 1.1.1.330). Catalysed by 17beta-estradiol 17-dehydrogenase / very-long-chain 3-oxoacyl-CoA reductase: 112501477, 112505296, 112513070.
  Very-long-chain (3R)-3-hydroxyacyl-CoA <=> Very-long-chain trans-2,3-dehydroacyl-CoA. Very-long-chain (3R)-3-hydroxyacyl-CoA <=> Very-long-chain trans-2,3-dehydroacyl-CoA + H2O (R10827, EC 4.2.1.134). Catalysed by very-long-chain (3R)-3-hydroxyacyl-CoA dehydratase: 112505755, 112528404.
  1-Phosphatidyl-1D-myo-inositol 3,5-bisphosphate <=> 1-Phosphatidyl-1D-myo-inositol 5-phosphate. 1-Phosphatidyl-1D-myo-inositol 3,5-bisphosphate + H2O <=> 1-Phosphatidyl-1D-myo-inositol 5-phosphate + Orthophosphate (R10928, EC 3.1.3.95). Catalysed by myotubularin-related protein 1/2: 112524171, 112526173.
  (S)-2-Aminobutanoate <=> 2-Oxobutanoate. (S)-2-Aminobutanoate + 2-Oxoglutarate <=> 2-Oxobutanoate + L-Glutamate (R10991, EC 2.6.1.42). Catalysed by branched-chain amino acid aminotransferase: 112502463, 112503155, 112521467.
  (S)-2-Aminobutanoate <=> 2-Oxobutanoate. L-Alanine + 2-Oxobutanoate <=> Pyruvate + (S)-2-Aminobutanoate (R10992, EC 2.6.1.44). Catalysed by alanine-glyoxylate transaminase / (R)-3-amino-2-methylpropionate-pyruvate transaminase: 112507102, 112507831, 112514742.
  (S)-2-Aminobutanoate <=> gamma-L-Glutamyl-L-2-aminobutyrate. ATP + L-Glutamate + (S)-2-Aminobutanoate <=> ADP + Orthophosphate + gamma-L-Glutamyl-L-2-aminobutyrate (R10993, EC 6.3.2.2). Catalysed by glutamate---cysteine ligase: LOC112527286.
  gamma-L-Glutamyl-L-2-aminobutyrate <=> Ophthalmate. ATP + gamma-L-Glutamyl-L-2-aminobutyrate + Glycine <=> ADP + Orthophosphate + Ophthalmate (R10994, EC 6.3.2.3). Catalysed by glutathione synthase: 112514239.
  1-Phosphatidyl-1D-myo-inositol 3,5-bisphosphate <=> 1-Phosphatidyl-1D-myo-inositol 3-phosphate. 1-Phosphatidyl-1D-myo-inositol 3,5-bisphosphate + H2O <=> 1-Phosphatidyl-1D-myo-inositol 3-phosphate + Orthophosphate (R12124, EC 3.1.3.-). Catalysed by phosphatidylinositol 3,5-bisphosphate 5-phosphatase: LOC112506232 (112506232), LOC112511765 (112511765), LOC112511852 (112511852), LOC112516616 (112516616).
  Polyprenol <=> Dolichol. Dolichol + NADP+ <=> Polyprenol + NADPH + H+ (R12299, EC 1.3.1.94). Catalysed by 3-oxo-5-alpha-steroid 4-dehydrogenase 3 / polyprenol reductase: 112528787.
  Dolichol <=> Dolichyl phosphate. CTP + Dolichol <=> CDP + Dolichyl phosphate (R01018, EC 2.7.1.108). Catalysed by dolichol kinase: 112519481.
  Dolichal <=> ditrans,polycis-Polyprenal. Dolichal + NADP+ <=> ditrans,polycis-Polyprenal + NADPH + H+ (R13444, EC 1.3.1.94). Catalysed by 3-oxo-5-alpha-steroid 4-dehydrogenase 3 / polyprenol reductase: 112528787.
  C22972 <=> C22966 + Hexadecanoic acid. C22972 + H2O <=> C22966 + Hexadecanoic acid (R12687, EC 3.-.-.-). Catalysed by GPI inositol-deacylase: 112520715.
  C22966 <=> C22967. C22966 + H2O <=> C22967 + Unsaturated fatty acid (R13395, EC 3.1.1.-). Catalysed by post-GPI attachment to proteins factor 3: LOC112502067, LOC112508836, LOC112514245.
  Daidzin <=> Daidzein. Daidzin + H2O <=> Daidzein + beta-D-Glucose (R13051, EC 3.2.1.21). Catalysed by beta-glucosidase: 112503796, 112506942, 112509080, 112512313, 112512435, 112513976, 112518021, 112518680, 112519623, 112520747; beta-glucosidase: 112500099, 112500357, 112500429, 112500430, 112500431, 112506784, 112510877, 112523030, 112524485.
  Acyl-[acyl-carrier protein] + Malonyl-[acyl-carrier protein] <=> 3-Oxoacyl-[acyl-carrier protein] + CO2 + Acyl-carrier protein (R02768, EC 2.3.1.179). Catalysed by 3-oxoacyl-[acyl-carrier-protein] synthase II: LOC112500459, LOC112504330, LOC112504355, LOC112504531, LOC112507346, LOC112509406, LOC112516459, LOC112519651, LOC112519853, LOC112528134, LOC112529826.

## Other genes on the map
  112527602: cytochrome b-c1 complex subunit Rieske-4, mitochondrial-like [K00411; EC 7.1.1.8]
  112509695: cytochrome c1-2, heme protein, mitochondrial-like [K00413]
  112515375: cytochrome c1-2, heme protein, mitochondrial-like [K00413]
  112524845: cytochrome c1-2, heme protein, mitochondrial [K00413]
  LOC112501154 (112501154): cytochrome b-c1 complex subunit 6-like [K00416]
  LOC112507599 (112507599): cytochrome b-c1 complex subunit 6-like [K00416]
  LOC112507736 (112507736): cytochrome b-c1 complex subunit 6-like [K00416]
  LOC112517341 (112517341): cytochrome b-c1 complex subunit 6-like [K00416]
  112501172: cytochrome b-c1 complex subunit 7-2-like [K00417]
  112507371: cytochrome b-c1 complex subunit 7-2-like [K00417]
  LOC112519487 (112519487): cytochrome b-c1 complex subunit 9-like [K00419]
  LOC112521521 (112521521): cytochrome b-c1 complex subunit 9-like [K00419]
  112503947: plasma membrane ATPase 4-like [K01535; EC 7.1.2.1]
  112508213: plasma membrane ATPase 4 isoform X1 [K01535; EC 7.1.2.1]
  112508803: plasma membrane ATPase-like isoform X1 [K01535; EC 7.1.2.1]
  112511252: ATPase 9, plasma membrane-type isoform X1 [K01535; EC 7.1.2.1]
  112511850: plasma membrane ATPase 1-like [K01535; EC 7.1.2.1]
  112512583: plasma membrane ATPase 1-like [K01535; EC 7.1.2.1]
  112514858: plasma membrane ATPase 1 [K01535; EC 7.1.2.1]
  112516116: ATPase 8, plasma membrane-type-like isoform X1 [K01535; EC 7.1.2.1]
  112521874: plasma membrane ATPase 1-like [K01535; EC 7.1.2.1]
  112524112: ATPase 8, plasma membrane-type-like [K01535; EC 7.1.2.1]
  112529190: plasma membrane ATPase 1-like [K01535; EC 7.1.2.1]
  112521831: ATP synthase subunit b', chloroplastic [K02109]
  112511129: ATP synthase delta chain, chloroplastic-like [K02113]
  112514943: ATP synthase delta chain, chloroplastic-like [K02113]
  112511800: ATP synthase gamma chain, chloroplastic-like [K02115]
  112526590: ATP synthase gamma chain, chloroplastic [K02115]
  LOC112503899 (112503899): LOW QUALITY PROTEIN: uncharacterized protein LOC112503899 [K02132]
  LOC112515855 (112515855): ATP synthase subunit beta, mitochondrial-like [K02133; EC 7.1.2.2]
  LOC112522559 (112522559): ATP synthase subunit beta, mitochondrial-like [K02133; EC 7.1.2.2]
  LOC112522751 (112522751): ATP synthase subunit beta, mitochondrial-like [K02133; EC 7.1.2.2]
  LOC112527906 (112527906): ATP synthase subunit beta, mitochondrial [K02133; EC 7.1.2.2]
  LOC112523549 (112523549): ATP synthase subunit delta', mitochondrial-like [K02134]
  LOC112526940 (112526940): ATP synthase subunit delta', mitochondrial-like [K02134]
  LOC112509571 (112509571): ATP synthase subunit epsilon, mitochondrial [K02135]
  LOC112524557 (112524557): ATP synthase subunit gamma, mitochondrial-like [K02136]
  LOC112525463 (112525463): ATP synthase subunit gamma, mitochondrial-like [K02136]
  112519251: ATP synthase subunit O, mitochondrial-like isoform X1 [K02137]
  112523584: ATP synthase subunit O, mitochondrial-like [K02137]
  LOC112520376 (112520376): ATP synthase subunit d, mitochondrial-like [K02138]
  LOC112521238 (112521238): ATP synthase subunit d, mitochondrial [K02138]
  112501218: uncharacterized protein LOC112501218 [K02140]
  112501620: uncharacterized protein LOC112501620 [K02140]
  112521295: uncharacterized protein LOC112521295 isoform X1 [K02140]
  LOC112520745 (112520745): V-type proton ATPase subunit H [K02144]
  112508797: V-type proton ATPase catalytic subunit A isoform X1 [K02145; EC 7.1.2.2]
  112512370: V-type proton ATPase subunit d2 [K02146]
  112515684: V-type proton ATPase subunit d2-like [K02146]
  LOC112514816 (112514816): V-type proton ATPase subunit B 2 [K02147]
  112508905: V-type proton ATPase subunit C-like [K02148]
  112514416: V-type proton ATPase subunit C-like isoform X1 [K02148]
  112524421: V-type proton ATPase subunit D-like [K02149]
  112527144: V-type proton ATPase subunit D-like [K02149]
  LOC112515938 (112515938): V-type proton ATPase subunit E1-like [K02150]
  LOC112521191 (112521191): V-type proton ATPase subunit E-like isoform X1 [K02150]
  LOC112527633 (112527633): V-type proton ATPase subunit E-like [K02150]
  LOC112529292 (112529292): V-type proton ATPase subunit E-like [K02150]
  112529501: V-type proton ATPase subunit F [K02151]
  112510474: V-type proton ATPase subunit G 1-like [K02152]
  112516668: V-type proton ATPase subunit G1-like [K02152]
  112516807: V-type proton ATPase subunit G 1-like [K02152]
  112525289: V-type proton ATPase subunit G 1-like isoform X1 [K02152]
  LOC112501297 (112501297): V-type proton ATPase subunit e1-like [K02153]
  LOC112514652 (112514652): V-type proton ATPase subunit e1-like [K02153]
  LOC112518676 (112518676): V-type proton ATPase subunit e1 [K02153]
  LOC112501039 (112501039): V-type proton ATPase subunit a2-like [K02154]
  LOC112501427 (112501427): V-type proton ATPase subunit a2-like [K02154]
  LOC112508737 (112508737): V-type proton ATPase subunit a3-like [K02154]
  LOC112511301 (112511301): V-type proton ATPase subunit a3-like [K02154]
  LOC112516504 (112516504): V-type proton ATPase subunit a3-like [K02154]
  LOC112520838 (112520838): V-type proton ATPase subunit a1 isoform X1 [K02154]
  112507530: V-type proton ATPase 16 kDa proteolipid subunit [K02155]
  112511314: V-type proton ATPase 16 kDa proteolipid subunit [K02155]
  112515521: V-type proton ATPase 16 kDa proteolipid subunit [K02155]
  112525911: V-type proton ATPase subunit c4 [K02155]
  112525912: V-type proton ATPase subunit c4 [K02155]
  112527791: V-type proton ATPase subunit c1-like isoform X1 [K02155]
  112503985: cytochrome c oxidase assembly protein COX11, mitochondrial [K02258]
  112505345: cytochrome c oxidase assembly protein COX11, mitochondrial-like isoform X1 [K02258]
  112500674: cytochrome c oxidase copper chaperone 2 [K02260]
  112509402: cytochrome c oxidase subunit 5b-2, mitochondrial-like [K02265]
  112517335: cytochrome c oxidase subunit 5b-1, mitochondrial-like [K02265]
  112515416: cytochrome c oxidase subunit 6a, mitochondrial [K02266]
  112520076: cytochrome c oxidase subunit 6a, mitochondrial-like [K02266]
  112501284: cytochrome c oxidase subunit 6b-3 [K02267]
  112504550: cytochrome c oxidase subunit 6b-1-like [K02267]
  112508452: cytochrome c oxidase subunit 6b-2-like [K02267]
  112514565: cytochrome c oxidase subunit 6b-1-like [K02267]
  112509837: plastocyanin [K02638]
  112524594: plastocyanin-like [K02638]
  112500699: ferredoxin C 1, chloroplastic [K02639]
  112516904: ferredoxin [K02639]
  112519744: ferredoxin, root R-B1-like [K02639]
  112521110: ferredoxin, root R-B1-like [K02639]
  112529359: ferredoxin C 2, chloroplastic [K02639]
  112512339: ferredoxin--NADP reductase, leaf isozyme, chloroplastic-like [K02641; EC 1.18.1.2]
  112513516: ferredoxin--NADP reductase, root-type isozyme, chloroplastic-like [K02641; EC 1.18.1.2]
  LOC112527257 (112527257): photosystem I reaction center subunit II, chloroplastic-like [K02692]
  LOC112529570 (112529570): photosystem I reaction center subunit II, chloroplastic-like [K02692]
  112507293: photosystem I reaction center subunit IV, chloroplastic-like [K02693]
  112518296: photosystem I reaction center subunit IV A, chloroplastic [K02693]
  112520806: photosystem I reaction center subunit IV, chloroplastic-like [K02693]
  112522600: photosystem I reaction center subunit III, chloroplastic [K02694]
  112511231: photosystem I reaction center subunit VI-1, chloroplastic [K02695]
  112516897: photosystem I reaction center subunit VI-2, chloroplastic-like [K02695]
  112503888: photosystem I reaction center subunit psaK, chloroplastic [K02698]
  112506805: photosystem I reaction center subunit XI, chloroplastic [K02699]
  112518197: photosystem I reaction center subunit XI, chloroplastic-like [K02699]
  112511468: photosystem I reaction center subunit N, chloroplastic [K02701]
  112515282: oxygen-evolving enhancer protein 1, chloroplastic-like [K02716]
  112515924: oxygen-evolving enhancer protein 1, chloroplastic [K02716]
  112514909: psbP-like protein 1, chloroplastic [K02717]
  112522657: oxygen-evolving enhancer protein 2, chloroplastic-like isoform X1 [K02717]
  112527562: oxygen-evolving enhancer protein 2, chloroplastic-like [K02717]
  112513139: photosystem II reaction center W protein, chloroplastic-like [K02721]
  112518695: photosystem II reaction center W protein, chloroplastic-like [K02721]
  112525683: photosystem II core complex proteins psbY, chloroplastic-like [K02723]
  112527341: photosystem II core complex proteins psbY, chloroplastic-like [K02723]
  112506827: photosystem II 10 kDa polypeptide, chloroplastic [K03541]
  112514448: photosystem II 10 kDa polypeptide, chloroplastic-like [K03541]
  112521297: photosystem II 22 kDa protein, chloroplastic [K03542]
  LOC112509458 (112509458): V-type proton ATPase subunit c''2 [K03661]
  LOC112521357 (112521357): V-type proton ATPase subunit c''1-like [K03661]
  112513778: internal alternative NAD(P)H-ubiquinone oxidoreductase A1, mitochondrial-like [K03885; EC 1.6.5.9]
  112519646: external alternative NAD(P)H-ubiquinone oxidoreductase B2, mitochondrial-like [K03885; EC 1.6.5.9]
  112522701: external alternative NAD(P)H-ubiquinone oxidoreductase B2, mitochondrial-like isoform X1 [K03885; EC 1.6.5.9]
  112523614: internal alternative NAD(P)H-ubiquinone oxidoreductase A1, mitochondrial-like [K03885; EC 1.6.5.9]
  112527936: external alternative NAD(P)H-ubiquinone oxidoreductase B1, mitochondrial-like [K03885; EC 1.6.5.9]
  112527967: external alternative NAD(P)H-ubiquinone oxidoreductase B2, mitochondrial-like [K03885; EC 1.6.5.9]
  112503973: NADH dehydrogenase [ubiquinone] iron-sulfur protein 4, mitochondrial-like isoform X1 [K03937]
  112515535: NADH dehydrogenase [ubiquinone] iron-sulfur protein 4, mitochondrial-like [K03937]
  112501546: NADH dehydrogenase [ubiquinone] iron-sulfur protein 5-B [K03938]
  112510528: NADH dehydrogenase [ubiquinone] iron-sulfur protein 6, mitochondrial [K03939]
  112507229: NADH dehydrogenase [ubiquinone] 1 alpha subcomplex subunit 2-like [K03946]
  112518302: NADH dehydrogenase [ubiquinone] 1 alpha subcomplex subunit 2-like [K03946]
  112510501: probable NADH dehydrogenase [ubiquinone] 1 alpha subcomplex subunit 5, mitochondrial [K03949]
  112516281: probable NADH dehydrogenase [ubiquinone] 1 alpha subcomplex subunit 5, mitochondrial [K03949]
  112519375: NADH dehydrogenase [ubiquinone] 1 alpha subcomplex subunit 6 [K03950]
  LOC112499706 (112499706): NADH dehydrogenase [ubiquinone] 1 alpha subcomplex subunit 8-B-like [K03952]
  LOC112499711 (112499711): NADH dehydrogenase [ubiquinone] 1 alpha subcomplex subunit 8-B-like [K03952]
  112512535: NADH dehydrogenase [ubiquinone] 1 alpha subcomplex subunit 9, mitochondrial [K03953]
  112509481: acyl carrier protein 2, mitochondrial [K03955]
  112519492: acyl carrier protein 3, mitochondrial [K03955]
  112523571: acyl carrier protein 1, mitochondrial [K03955]
  112502302: NADH dehydrogenase [ubiquinone] 1 beta subcomplex subunit 7-like [K03963]
  112504586: NADH dehydrogenase [ubiquinone] 1 beta subcomplex subunit 7-like [K03963]
  112524110: NADH dehydrogenase [ubiquinone] 1 beta subcomplex subunit 9-like [K03965]
  112528159: NADH dehydrogenase [ubiquinone] 1 beta subcomplex subunit 9-like [K03965]
  112526084: NADH dehydrogenase [ubiquinone] 1 beta subcomplex subunit 10-B-like [K03966]
  112511985: glycosylphosphatidylinositol anchor attachment 1 protein isoform X1 [K05289]
  LOC112513683 (112513683): putative GPI-anchor transamidase [K05290]
  112518633: GPI transamidase component PIG-S [K05291]
  112504626: GPI transamidase component PIG-T isoform X1 [K05292]
  112529431: phosphatidylinositol glycan anchor biosynthesis class U protein-like [K05293]
  112502461: cytochrome c [K08738]
  112503697: cytochrome c-like [K08738]
  112514602: photosynthetic NDH subunit of lumenal location 3, chloroplastic [K08901]
  112519657: oxygen-evolving enhancer protein 3-2, chloroplastic-like [K08901]
  112524673: photosynthetic NDH subunit of lumenal location 2, chloroplastic [K08901]
  112527901: photosystem II repair protein PSB27-H1, chloroplastic [K08902]
  112513342: photosystem II reaction center PSB28 protein, chloroplastic [K08903]
  112514372: photosystem I reaction center subunit V, chloroplastic [K08905]
  112517388: cytochrome c6, chloroplastic isoform X1 [K08906]
  112520890: chlorophyll a-b binding protein 6A, chloroplastic-like [K08907]
  112524259: chlorophyll a-b binding protein 6A, chloroplastic [K08907]
  112505732: photosystem I chlorophyll a/b-binding protein 6, chloroplastic [K08908]
  112527757: chlorophyll a-b binding protein, chloroplastic [K08908]
  112506906: chlorophyll a-b binding protein 8, chloroplastic [K08909]
  112520336: photosystem I chlorophyll a/b-binding protein 3-1, chloroplastic-like [K08909]
  112509397: chlorophyll a-b binding protein P4, chloroplastic-like [K08910]
  112514571: chlorophyll a-b binding protein P4, chloroplastic-like [K08910]
  112509657: photosystem I chlorophyll a/b-binding protein 5, chloroplastic [K08911]
  112504788: chlorophyll a-b binding protein of LHCII type 1-like [K08912]
  112519214: chlorophyll a-b binding protein of LHCII type 1 [K08912]
  112519224: chlorophyll a-b binding protein 21, chloroplastic-like [K08912]
  112522556: chlorophyll a-b binding protein of LHCII type 1-like [K08912]
  112523916: uncharacterized protein LOC112523916 [K08912]
  112526494: chlorophyll a-b binding protein of LHCII type 1-like [K08912]
  112526495: chlorophyll a-b binding protein of LHCII type 1-like [K08912]
  112526516: chlorophyll a-b binding protein of LHCII type 1-like [K08912]
  112526517: chlorophyll a-b binding protein of LHCII type 1-like [K08912]
  112526528: chlorophyll a-b binding protein of LHCII type 1-like [K08912]
  112526556: chlorophyll a-b binding protein of LHCII type 1-like [K08912]
  112500726: chlorophyll a-b binding protein 5, chloroplastic [K08913]
  112506440: chlorophyll a-b binding protein 13, chloroplastic [K08914]
  112514318: chlorophyll a-b binding protein 13, chloroplastic-like [K08914]
  112518136: chlorophyll a-b binding protein CP29.1, chloroplastic-like [K08915]
  112509351: chlorophyll a-b binding protein CP26, chloroplastic [K08916]
  112500787: chlorophyll a-b binding protein CP24 10A, chloroplastic [K08917]
  112516830: chlorophyll a-b binding protein CP24 10A, chloroplastic-like [K08917]
  112505457: delta(12) fatty acid desaturase DES8.11-like [K10256; EC 1.14.19.6, 1.14.19.22]
  112505482: delta(12) fatty acid desaturase DES8.11-like [K10256; EC 1.14.19.6, 1.14.19.22]
  112505726: delta(12) fatty acid desaturase DES8.11-like [K10256; EC 1.14.19.6, 1.14.19.22]
  112506618: delta(12)-fatty-acid desaturase FAD2-like [K10256; EC 1.14.19.6, 1.14.19.22]
  112506654: delta(12) fatty acid desaturase FAD2-like [K10256; EC 1.14.19.6, 1.14.19.22]
  112506812: delta(12)-fatty-acid desaturase FAD2-like [K10256; EC 1.14.19.6, 1.14.19.22]
  112506837: delta(12)-fatty-acid desaturase FAD2-like [K10256; EC 1.14.19.6, 1.14.19.22]
  112506966: delta(12) fatty acid desaturase DES8.11-like isoform X1 [K10256; EC 1.14.19.6, 1.14.19.22]
  112506967: delta(12) fatty acid desaturase DES8.11-like [K10256; EC 1.14.19.6, 1.14.19.22]
  112506968: delta(12) fatty acid desaturase DES8.11 [K10256; EC 1.14.19.6, 1.14.19.22]
  112512117: delta(12) fatty acid desaturase FAD2 [K10256; EC 1.14.19.6, 1.14.19.22]
  112513526: acyl-lipid (9+3)-(E)-desaturase-like [K10256; EC 1.14.19.6, 1.14.19.22]
  112521107: delta(12)-fatty-acid desaturase-like [K10256; EC 1.14.19.6, 1.14.19.22]
  112521212: delta(12) fatty acid desaturase DES8.11-like [K10256; EC 1.14.19.6, 1.14.19.22]
  112521380: delta(12) fatty acid desaturase DES8.11-like [K10256; EC 1.14.19.6, 1.14.19.22]
  112521518: omega-6 fatty acid desaturase, endoplasmic reticulum-like [K10256; EC 1.14.19.6, 1.14.19.22]
  112521640: delta(12) fatty acid desaturase DES8.11-like [K10256; EC 1.14.19.6, 1.14.19.22]
  112521907: delta(12) fatty acid desaturase DES8.11-like [K10256; EC 1.14.19.6, 1.14.19.22]
  112521908: delta(12) fatty acid desaturase DES8.11-like [K10256; EC 1.14.19.6, 1.14.19.22]
  112521909: delta(12)-fatty-acid desaturase-like [K10256; EC 1.14.19.6, 1.14.19.22]
  112521958: delta(12) fatty acid desaturase DES8.11-like [K10256; EC 1.14.19.6, 1.14.19.22]
  112525343: fatty acid conjugase FAC2 B-like [K10256; EC 1.14.19.6, 1.14.19.22]
  112526112: omega-6 fatty acid desaturase, endoplasmic reticulum-like [K10256; EC 1.14.19.6, 1.14.19.22]
  112527377: delta(12) fatty acid desaturase DES8.11-like [K10256; EC 1.14.19.6, 1.14.19.22]
  112527536: delta(12) fatty acid desaturase DES8.11-like [K10256; EC 1.14.19.6, 1.14.19.22]
  112527987: delta(12) fatty acid desaturase DES8.11-like [K10256; EC 1.14.19.6, 1.14.19.22]
  112528359: delta(12) fatty acid desaturase DES8.11-like [K10256; EC 1.14.19.6, 1.14.19.22]
  112528364: delta(12) fatty acid desaturase DES8.11-like [K10256; EC 1.14.19.6, 1.14.19.22]
  112501691: probable NADH dehydrogenase [ubiquinone] 1 alpha subcomplex subunit 12 isoform X1 [K11352]
  112528121: probable NADH dehydrogenase [ubiquinone] 1 alpha subcomplex subunit 12 [K11352]
  LOC112517589 (112517589): NADH dehydrogenase [ubiquinone] 1 alpha subcomplex subunit 13-A [K11353]
  LOC112521391 (112521391): NADH dehydrogenase [ubiquinone] 1 alpha subcomplex subunit 13-A-like [K11353]
  112517008: chlorophyll a-b binding protein 7, chloroplastic [K14172]
  112507451: photosystem I subunit O isoform X1 [K14332]
  112503151: alpha-(1,4)-fucosyltransferase [K14412; EC 2.4.1.65]
  112525444: beta-1,3-galactosyltransferase GALT1 [K14413; EC 2.4.1.-]
  LOC112512478 (112512478): probable isoprenylcysteine alpha-carbonyl methylesterase ICMEL2 [K15889; EC 3.1.1.-]
  LOC112525083 (112525083): probable isoprenylcysteine alpha-carbonyl methylesterase ICMEL2 [K15889; EC 3.1.1.-]
  LOC112502962 (112502962): putative membrane-bound O-acyltransferase C24H6.01c [K25162]

## Modules complete in this genome
  Lysine biosynthesis, DAP aminotransferase pathway, aspartate => lysine (M00527)
  Jasmonic acid biosynthesis (M00113)
  Valine/isoleucine biosynthesis, pyruvate => valine / 2-oxobutanoate => isoleucine (M00019)
  Serine biosynthesis, glycerate-3P => serine (M00020)
  Cysteine biosynthesis, serine => cysteine (M00021)
  Shikimate pathway, phosphoenolpyruvate + erythrose-4P => chorismate (M00022)
  Tryptophan biosynthesis, chorismate => tryptophan (M00023)
  GABA (gamma-Aminobutyrate) shunt (M00027)
  Riboflavin biosynthesis, plants and bacteria, GTP => riboflavin/FMN/FAD (M00125)
  Tetrahydrofolate biosynthesis, GTP => THF (M00126)
  Ethylene biosynthesis, methionine => ethylene (M00368)
  C10-C20 isoprenoid biosynthesis, bacteria (M00364)
  C10-C20 isoprenoid biosynthesis, plants (M00366)
  Histidine biosynthesis, PRPP => histidine (M00026)
  Ornithine biosynthesis, glutamate => ornithine (M00028)
  Pyrimidine degradation, uracil => beta-alanine, thymine => 3-aminoisobutanoate (M00046)
  De novo purine biosynthesis, PRPP + glutamine => IMP (M00048)
  Adenine ribonucleotide biosynthesis, IMP => ADP,ATP (M00049)
  Guanine ribonucleotide biosynthesis, IMP => GDP,GTP (M00050)
  Pyrimidine ribonucleotide biosynthesis, UMP => UDP/UTP,CDP/CTP (M00052)
  Inositol phosphate metabolism, Ins(1,3,4)P3 => phytate (M00132)
  Deoxyribonucleotide biosynthesis, ADP/GDP/CDP/UDP => dATP/dGTP/dCTP/dUTP (M00053)
  Methionine salvage pathway (M00034)
  Leucine degradation, leucine => acetoacetate + acetyl-CoA (M00036)
  Tyrosine biosynthesis, chorismate => arogenate => tyrosine (M00040)
  beta-Oxidation, acyl-CoA synthesis (M00086)
  Flavanone biosynthesis, phenylalanine => naringenin (M00137)
  Flavonoid biosynthesis, naringenin => pelargonidin (M00138)
  N-glycan precursor biosynthesis (M00055)
  Monolignol biosynthesis, phenylalanine/tyrosine => monolignol (M00039)
  Tyrosine degradation, tyrosine => homogentisate (M00044)
  Castasterone biosynthesis, plants, campesterol => castasterone (M00371)
  Succinate dehydrogenase (ubiquinone) (M00148)
  Citrate cycle, first carbon oxidation, oxaloacetate => 2-oxoglutarate (M00010)
  Citrate cycle, second carbon oxidation, 2-oxoglutarate => oxaloacetate (M00011)
  Glyoxylate cycle (M00012)
  Glycolysis, core module involving three-carbon compounds (M00002)
  Gluconeogenesis, oxaloacetate => fructose-6P (M00003)
  Pentose phosphate pathway (Pentose phosphate cycle) (M00004)
  PRPP biosynthesis, ribose-5P => PRPP (M00005)
  Pentose phosphate pathway, oxidative phase, glucose-6P => ribulose-5P (M00006)
  Glycolysis (Embden-Meyerhof pathway), glucose => pyruvate (M00001)
  Abscisic acid biosynthesis, plants, 9'-cis-neoxanthin/9-cis-violaxanthin => abscisic acid (M00372)
  Ascorbate biosynthesis, plants, fructose-6P => ascorbate (M00114)
  NAD biosynthesis, aspartate => quinolinate => NAD (M00115)
  Glutathione biosynthesis, glutamate => glutathione (M00118)
  Fatty acid elongation in endoplasmic reticulum (M00415)
  Pentose phosphate pathway, non-oxidative phase, fructose-6P => ribose-5P (M00007)
  Citrate cycle (TCA cycle, Krebs cycle) (M00009)
  Proline biosynthesis, glutamate => proline (M00015)
  Methionine biosynthesis, aspartate => homoserine => methionine (M00017)
  Threonine biosynthesis, aspartate => homoserine => threonine (M00018)
  Coenzyme A biosynthesis, pantothenate => CoA (M00120)
  Heme biosynthesis, plants and bacteria, glutamate => heme (M00121)
  Biotin biosynthesis, pimeloyl-ACP/CoA => biotin (M00123)
  C5 isoprenoid biosynthesis, mevalonate pathway (M00095)
  C5 isoprenoid biosynthesis, non-mevalonate pathway (M00096)
  Lycopene biosynthesis, geranylgeranyl-PP => lycopene (M00097)
  Acylglycerol degradation (M00098)
  Sphingosine biosynthesis (M00099)
  Sphingosine degradation (M00100)
  C4-dicarboxylic acid cycle, phosphoenolpyruvate carboxykinase type (M00170)
  C4-dicarboxylic acid cycle, NAD - malic enzyme type (M00171)
  C4-dicarboxylic acid cycle, NADP - malic enzyme type (M00172)
  UDP-Glc biosynthesis, Glc => UDP-Glc (M00549)
  Betaine biosynthesis, choline => betaine (M00555)
  Glycine cleavage system (M00621)
  Assimilatory nitrate reduction, nitrate => ammonia (M00531)
  N-glycosylation by oligosaccharyltransferase (M00072)
  N-glycan precursor trimming (M00073)
  Isoleucine biosynthesis, threonine => 2-oxobutanoate => isoleucine (M00570)
  Leucine biosynthesis, 2-oxoisovalerate => 2-oxoisocaproate (M00432)
  Pectin degradation (M00081)
  Fatty acid biosynthesis, initiation (M00082)
  Fatty acid biosynthesis, elongation (M00083)
  CAM (Crassulacean acid metabolism), dark (M00168)
  Pyruvate oxidation, pyruvate => acetyl-CoA (M00307)
  beta-Oxidation (M00087)
  Triacylglycerol biosynthesis (M00089)
  Phosphatidylethanolamine (PE) biosynthesis, ethanolamine => PE (M00092)
  Ceramide biosynthesis (M00094)
  CAM (Crassulacean acid metabolism), light (M00169)
  Arginine biosynthesis, ornithine => arginine (M00844)
  Glycogen biosynthesis, glucose-1P => glycogen/starch (M00854)
  Lipoic acid biosynthesis, plants and bacteria, octanoyl-ACP => dihydrolipoyl-E2/H (M00881)
  Lipoic acid biosynthesis, eukaryotes, octanoyl-ACP => dihydrolipoyl-H (M00882)
  Molybdenum cofactor biosynthesis, GTP => molybdenum cofactor (M00880)
  UDP-GlcNAc biosynthesis, eukaryotes, Fru-6P => UDP-GlcNAc (M00892)
  Phenylalanine biosynthesis, chorismate => arogenate => phenylalanine (M00910)
  Pyrimidine deoxyribonucleotide biosynthesis, UDP => dTTP (M00938)
  Gibberellin A12 biosynthesis, plants, GAPP => GA12 (M00927)
  Proline degradation, proline => glutamate (M00970)
  Proline metabolism (M00972)
  Phytosterol biosynthesis, squalene 2,3-epoxide => campesterol/sitosterol (M00917)
  Phylloquinone biosynthesis, chorismate (+ phytyl-PP) => phylloquinol (M00932)
  Plastoquinone biosynthesis, homogentisate + solanesyl-PP => plastoquinol (M00933)
  Pyridoxal phosphate biosynthesis, R5P + glyceraldehyde-3P + glutamine => pyridoxal-P (M00916)
  Thiamine biosynthesis, plants, AIR (+ NAD+) => TMP/thiamine/TPP (M00897)
  Thiamine salvage pathway, HMP/HET => TMP (M00899)
  Melatonin biosynthesis, plants, tryptophan => serotonin => melatonin (M00936)
  Gibberellin A4/A1 biosynthesis, plants, GA12/GA53 => GA4/GA1 (M00928)
  UDP-L-Ara biosynthesis, L-Ala => UDP-L-Ala (M00998)
  GDP-L-Fuc biosynthesis, GDP-Man => GDP-L-Fuc (M01016)
  UDP-Xyl/L-Ara biosynthesis, UDP-Glc => UDP-Xyl => UDP-L-Ala (M00997)
  Lutein biosynthesis, plants, lycopene => lutein (M01040)
  UDP-GlcA/GalA biosynthesis, UDP-Glc => UDP-GlcA => UDP-GalA (M00999)
  Sulfoquinovosyldiacylglycerol (SQDG) biosynthesis, glucose-1P => SQDG (M01048)
  UDP-L-Rha biosynthesis, UDP-Glc => UDP-L-Rha (M01021)
  UDP-GlcA biosynthesis, myo-inositol => GlcA => UDP-GlcA (M00994)
  Xanthophyll cycle (M01046)
  UDP-GlcNAc biosynthesis, GlcNAc => UDP-GlcNAc (M01003)
  GDP-Man biosynthesis, Man => GDP-Man (M01015)
  Assimilatory sulfate reduction, plants, sulfate => H2S (M00987)
  Zeaxanthin biosynthesis, lycopene => beta-carotene => zeaxanthin (M01045)
  GDP-L-Fuc biosynthesis, L-Fuc => GDP-L-Fuc (M01001)
  GDP-Man biosynthesis, Fru-6P => GDP-Man (M01000)

## Related pathways
  Glycolysis / Gluconeogenesis; Citrate cycle (TCA cycle); Pentose phosphate pathway; Pentose and glucuronate interconversions; Fructose and mannose metabolism; Galactose metabolism; Ascorbate and aldarate metabolism; Fatty acid biosynthesis; Fatty acid elongation; Fatty acid degradation; Cutin, suberine and wax biosynthesis; Steroid biosynthesis; Ubiquinone and other terpenoid-quinone biosynthesis; Oxidative phosphorylation; Photosynthesis; Photosynthesis - antenna proteins; Arginine biosynthesis; Purine metabolism; Caffeine metabolism; Pyrimidine metabolism; Alanine, aspartate and glutamate metabolism; Glycine, serine and threonine metabolism; Monobactam biosynthesis; Cysteine and methionine metabolism; Valine, leucine and isoleucine degradation; Valine, leucine and isoleucine biosynthesis; Lysine biosynthesis; Lysine degradation; Arginine and proline metabolism; Histidine metabolism; Tyrosine metabolism; Phenylalanine metabolism; Tryptophan metabolism; Phenylalanine, tyrosine and tryptophan biosynthesis; beta-Alanine metabolism; Taurine and hypotaurine metabolism; Phosphonate and phosphinate metabolism; Selenocompound metabolism; Cyanoamino acid metabolism; D-Amino acid metabolism; Glutathione metabolism; Starch and sucrose metabolism; N-Glycan biosynthesis; Other glycan degradation; Various types of N-glycan biosynthesis; Other types of O-glycan biosynthesis; Amino sugar and nucleotide sugar metabolism; Glycosaminoglycan degradation; Exopolysaccharide biosynthesis; Glycerolipid metabolism; Inositol phosphate metabolism; Glycosylphosphatidylinositol (GPI)-anchor biosynthesis; Glycerophospholipid metabolism; Ether lipid metabolism; Arachidonic acid metabolism; Linoleic acid metabolism; alpha-Linolenic acid metabolism; Sphingolipid metabolism; Glycosphingolipid biosynthesis - lacto and neolacto series; Glycosphingolipid biosynthesis - globo and isoglobo series; Glycosphingolipid biosynthesis - ganglio series; Pyruvate metabolism; Glyoxylate and dicarboxylate metabolism; Propanoate metabolism; Butanoate metabolism; C5-Branched dibasic acid metabolism; One carbon pool by folate; Carbon fixation by Calvin cycle; Thiamine metabolism; Riboflavin metabolism; Vitamin B6 metabolism; Nicotinate and nicotinamide metabolism; Pantothenate and CoA biosynthesis; Biotin metabolism; Lipoic acid metabolism; Folate biosynthesis; Porphyrin metabolism; Terpenoid backbone biosynthesis; Indole alkaloid biosynthesis; Monoterpenoid biosynthesis; Diterpenoid biosynthesis; Brassinosteroid biosynthesis; Carotenoid biosynthesis; Zeatin biosynthesis; Sesquiterpenoid and triterpenoid biosynthesis; Nitrogen metabolism; Sulfur metabolism; Phenylpropanoid biosynthesis; Flavonoid biosynthesis; Anthocyanin biosynthesis; Isoflavonoid biosynthesis; Flavone and flavonol biosynthesis; Isoquinoline alkaloid biosynthesis; Tropane, piperidine and pyridine alkaloid biosynthesis; Betalain biosynthesis; Glucosinolate biosynthesis; Biosynthesis of various plant secondary metabolites; Biosynthesis of unsaturated fatty acids
